SRR9220361.asm1 (Gibbons-Lab/2021_microbiome_course_data): Lipids
Organism: an organism or community that the file does not name
4 reactions and 7 genes.
The model file names no subsystems; reactions are grouped by the subsystem or pathway that their identifiers have in BiGG, VMH, KEGG or MetaCyc, so a group may be only a fragment of its pathway.

- 2 2-Methylbutanoyl-CoA + O2 -> 2 Trans-2-Methylbut-2-enoyl-CoA + 2 H2O in the cytosol. Acyl CoA dehydrogenase  2 methylbutnoyl CoA (EC 1.3.99.2), no gene assigned.
- 2-Methylprop-2-enoyl-CoA + H2O + H+ <-> S 3 Hydroxyisobutyryl CoA C25H38N7O18P3S in the cytosol. Enoyl CoA hydratase  bacterial (EC 4.2.1.17), no gene assigned.
- 3-Hydroxy-2-methylpropanoate + NAD+ -> H+ + S Methylmalonate semialdehyde + NADH in the cytosol. 3 hydroxyacyl CoA dehydrogenase, no gene assigned.
- Acetyl-CoA + 17 H+ + 6 Malonyl CoA + 12 NADPH -> 6 CO2 + 7 CoA + 5 H2O + 12 NADP+ + Tetradecanoate (n-C14:0) in the cytosol. B-ketoacyl synthetase (n-C14:0) (EC 2.3.1.41), encoded by (k141_149_42 and k141_149_43 and k141_149_44 and k141_149_46 and k141_95_84) or (k141_0_10 and k141_149_40 and k141_149_42 and k141_149_43 and k141_149_44 and k141_149_46).

Genes: k141_149_42, k141_149_43, k141_149_44, k141_149_46, k141_95_84, k141_0_10, k141_149_40